Organism: Saccharomyces cerevisiae S288C
Source: YMDB

Proteins
Probable 1-acyl-sn-glycerol-3-phosphate acyltransferase (SLC1, YDL052C, P33333); Glycerol-3-phosphate O-acyltransferase 1 (GPT1, YBL011W, P32784); Glycerol-3-phosphate O-acyltransferase 2 (GPT2, YKR067W, P36148); Lysophospholipid acyltransferase (ALE1, YOR175C, Q08548); CDP-diacylglycerol--glycerol-3-phosphate 3-phosphatidyltransferase (PGS1, YCL004W, P25578); Phosphatidate cytidylyltransferase (CDS1, YBR029C, P38221); Cardiolipin synthase (CRD1, YDL142C, Q07560); Lipase 5 (TGL5, YOR081C, Q12043); Lipase 4 (TGL4, YKR089C, P36165); Phosphatidylglycerophosphatase GEP4, mitochondrial (GEP4, YHR100C, P38812); Taz1p (N1NWI7); Cld1p (N1P9W4); Mitochondrial distribution and morphology protein 35 (MDM35, YKL053C-A, O60200); Mitochondrial distribution and morphology protein 10 (MDM10, YAL010C, P18409); Maintenance of mitochondrial morphology protein 1 (MMM1, YLL006W, P41800); Mitochondrial distribution and morphology protein 34 (MDM34, YGL219C, P53083); Phosphatidate cytidylyltransferase, mitochondrial (TAM41, YGR046W, P53230); Protein UPS1, mitochondrial (UPS1, YLR193C, Q05776); Lysophosphatidic acid:oleoyl-CoA acyltransferase 1 (LOA1, YPR139C, Q06508); Mitochondrial distribution and morphology protein 12 (MDM12, YOL009C, Q92328)

Metabolites
Coenzyme A; Glycerol 3-phosphate; Pyrophosphate; LPA(16:0/0:0); Cytidine triphosphate; Palmityl-CoA; Dihydroxyacetone phosphate; Cytidine monophosphate; NADPH; NADP; hexadec-2-enoyl-CoA; palmitoyl-CoA; hydron; water; phosphate; PA(16:0/16:1(9Z)); CL(10:0/20:0/20:0/20:1(13Z)); 1-MLCL(0:0/10:0/20:0/20:0); 2-MLCL(10:0/20:0/20:0/0:0); CDP-DG(10:0/20:0); CDP-DG(20:0/20:1(13Z)); PA(10:0/20:0); PGP(10:0/20:0); PG(10:0/20:0); Glycerone phosphate

Reactions of these enzymes among the pathway's metabolites
1. PA(10:0/20:0) + Hydrogen Ion + Cytidine triphosphate => Pyrophosphate + CDP-DG(10:0/20:0); enzyme: Phosphatidate cytidylyltransferase (CDS1), Phosphatidate cytidylyltransferase, mitochondrial (TAM41)
2. CDP-DG(10:0/20:0) + Glycerol 3-phosphate => PGP(10:0/20:0) + Hydrogen Ion + Cytidine monophosphate; enzyme: CDP-diacylglycerol--glycerol-3-phosphate 3-phosphatidyltransferase (PGS1)
3. PGP(10:0/20:0) + Water => Phosphate + PG(10:0/20:0); enzyme: Phosphatidylglycerophosphatase GEP4, mitochondrial (GEP4)
4. PG(10:0/20:0) + CDP-DG(20:0/20:1(13Z)) => Cytidine monophosphate + Hydrogen Ion + CL(10:0/20:0/20:0/20:1(13Z)); enzyme: Cardiolipin synthase (CRD1)
5. CL(10:0/20:0/20:0/20:1(13Z)) => 1-MLCL(0:0/10:0/20:0/20:0); enzyme: Cld1p (N1P9W4)
6. 2-MLCL(10:0/20:0/20:0/0:0) => CL(10:0/20:0/20:0/20:1(13Z)); enzyme: Taz1p (N1NWI7)

Pathway: Cardiolipin Biosynthesis CL(10:0/20:0/20:0/20:1(13Z)) (PW005813)